Rpom_02 (C-CoMP-STC/rpom-fba): 4-hydroxyphenylacetate degradation
Organism: an organism or community that the file does not name
5 reactions.
The model file names no subsystems; reactions are grouped by the subsystem or pathway that their identifiers have in BiGG, VMH, KEGG or MetaCyc, so a group may be only a fragment of its pathway.

reaction | equation | compartment | EC | gene rule | PMID
3,4-Dihydroxyphenylacetate:oxygen 2,3-oxidoreductase (decyclizing) | 3,4-dihydroxyphenylacetate + oxygen → 2-hydroxy-5-carboxymethylmuconate semialdehyde + H+ | cytosol | 1.13.11.15 | - | -
5-carboxymethyl-2-hydroxymuconic-semialdehyde:NAD+ oxidoreductase | 2-hydroxy-5-carboxymethylmuconate semialdehyde + NAD+ + H2O ⇌ 5-carboxymethyl-2-hydroxymuconate + NADH + 2 H+ | cytosol | 1.2.1.60 | - | -
5-Carboxymethyl-2-hydroxymuconate | 5-carboxymethyl-2-hydroxymuconate → (3E,5R)-5-carboxy-2-oxohept-3-enedioate | cytosol | 5.3.3.10 | - | -
rxn02882 | (4Z)-2-oxohept-4-enedioate + H2O ⇌ (4S)-4-hydroxy-2-oxoheptanedioate | cytosol | 4.2.1.163 | - | -
Succinate-semialdehyde:NADP+ oxidoreductase | NADP+ + succinate semialdehyde + H2O ⇌ NADPH + 2 H+ + succinate | cytosol | 1.2.1.79 | - | -